Homologous recombination - Chlamydia psittaci WS/RT/E30
KEGG pathway cpst03440
Organism: Chlamydia psittaci WS/RT/E30 (Prokaryotes > Bacteria > Chlamydiota > Chlamydia)
Projected from a reference pathway through KEGG orthologs, so not all of it need apply to this organism.
Class: Genetic Information Processing > Replication and repair

Genes
- recJ (B601_0201): single-stranded-DNA-specific exonuclease RecJ [K07462; EC 3.1.-.-]
- ssb (B601_0450): single-strand binding family protein [K03111]
- recF (B601_0490): DNA replication and repair RecF family protein [K03629]
- recO (B601_0172): DNA repair protein RecO [K03584]
- recR (B601_0529): recombination protein RecR [K06187]
- recA (B601_1072): protein RecA [K03553]
- ruvA (B601_0135): holliday junction DNA helicase RuvA [K03550]
- ruvB (B601_0445): holliday junction DNA helicase RuvB [K03551; EC 5.6.2.4]
- ruvC (B601_0134): crossover junction endodeoxyribonuclease RuvC [K01159; EC 3.1.21.10]
- B601_0010: uvrD/REP helicase family protein [K03582; EC 3.1.11.5]
- recC (B601_0011): exodeoxyribonuclease V gamma chain [K03583; EC 3.1.11.5]
- recD_1 (B601_0695): exodeoxyribonuclease V alpha chain [K03581; EC 3.1.11.5]
- recD (B601_1082): exodeoxyribonuclease V, alpha subunit [K03581; EC 3.1.11.5]
- dnaE (B601_0086): DNA polymerase III, alpha subunit [K02337; EC 2.7.7.7]
- dnaN (B601_0491): DNA polymerase III, beta subunit [K02338; EC 2.7.7.7]
- dnaX (B601_0365): DNA polymerase III, subunits gamma and tau [K02343; EC 2.7.7.7]
- dnaX_1 (B601_0557): DNA polymerase III subunit gamma/tau [K02343; EC 2.7.7.7]
- B601_0453: DNA polymerase III, delta subunit [K02340; EC 2.7.7.7]
- B601_0098: exonuclease, DNA polymerase III, epsilon subunit family domain protein [K02342; EC 2.7.7.7]
- B601_0420: exonuclease, DNA polymerase III, epsilon subunit family domain protein [K02342; EC 2.7.7.7]
- priA (B601_0900): primosomal protein N' [K04066; EC 5.6.2.4]
